One subsystem of 1580.66 (emmamglass/ProbioticsAndWomensHealth), a genome-scale metabolic model of Levilactobacillus brevis: 3 reactions and 2 genes.
The model file names no subsystems; reactions are grouped by the subsystem or pathway that their identifiers have in BiGG, VMH, KEGG or MetaCyc, so a group may be only a fragment of its pathway.
The model names genes by KEGG entries, such as lbr:LVIS_2003. These are probably homologs, not this organism's own genes.

1. Glutathione: 15-HPETE oxidoreductase, EC 1.11.1.9
   2 GSH + 15(S)-HPETE => Oxidized glutathione + 15(S)-HETE + H2O  (cytosol)
   Genes: lbr:LVIS_2003

2. Glutathione: 5-HPETE oxidoreductase, EC 1.11.1.9
   5(S)-HPETE + 2 GSH => 5-HETE + H2O + Oxidized glutathione  (cytosol)
   Genes: lbr:LVIS_2003

3. (5Z,13E)-(15S)-9alpha,11alpha,15-trihydroxyprosta-5,13-, EC 1.1.1.184, 1.1.1.189
   Dinoprostone + NADPH + H+ <=> PGF2a + NADP  (cytosol)
   Genes: ccro:CMC5_043940

Genes: lbr:LVIS_2003, ccro:CMC5_043940

Subsystem: Arachidonic acid metabolism